One subsystem of L_lactis_310 (DriesClose/Validation-PaRMMoSaHN), a genome-scale metabolic model of an organism or community that the file does not name: 4 reactions and 2 genes.

- ATP + NH3 + Undecaprenyl-diphospho-N-acetylmuramoyl-(N-acetylglucosamine)-L-alanyl-D-glutamyl-L-lysyl-D-alanyl-D-alanine => Phosphate + H+ + ADP + Undecaprenyl-diphospho-N-acetylmuramoyl-(N-acetylglucosamine)-L-alanyl-D-glutaminyl-L-lysyl-D-alanyl-D-alanine in the cytosol. glutamine synthetase, putative (EC 6.3.1.2), encoded by MAHDIM_12495.
- ATP + NH3 + Undecaprenyl-diphospho-N-acetylmuramoyl--N-acetylglucosamine-L-ala-D-glu-meso-2-6-diaminopimeloyl-D-ala-D-ala => Phosphate + H+ + ADP + Undecaprenyl-diphospho-N-acetylmuramoyl-(N-acetylglucosamine)-L-alanyl-D-glutaminyl-meso-2,6-diaminopimeloyl-D-alanyl-D-alanine in the cytosol. glutamine synthetase, putative (EC 6.3.1.2), encoded by MAHDIM_12495.
- ATP + L-Glutamate + NH3 => Phosphate + H+ + ADP + L-Glutamine in the cytosol. L-Glutamate:ammonia ligase (ADP-forming) (EC 6.3.1.2), encoded by MAHDIM_12495. KEGG R00253; MetaNetX MNXR100024.
- 2 H+ + 2-Oxoglutarate + L-Glutamine + 2 Reducedferredoxin => 2 L-Glutamate + 2 Oxidizedferredoxin in the cytosol. L-Glutamate:ferredoxin oxidoreductase (transaminating) (EC 1.4.7.1), encoded by MAHDIM_07325.

Genes: MAHDIM_12495, MAHDIM_07325

Subsystem: ammonia assimilation cycle II